Model Exported from COBRA Toolbox (pwendering/COMMIT): Reactions with no subsystem (part 5 of 10)
Organism: an organism or community that the file does not name
1981 reactions and 1003 genes.

751. MNXR103430_c
   H+ + 2 6,7-Dimethyl-8-(1-D-ribityl)lumazine → Riboflavin + 4-(1-D-Ribitylamino)-5-aminouracil  (cytosol)
   Genes: Soil745|Soil745.peg.3127

752. MNXR103429_c
   Riboflavin + ATP → H+ + FMN + ADP  (cytosol)
   Genes: Soil745|Soil745.peg.2160 or Soil745|Soil745.peg.245 or Soil745|Soil745.peg.2786

753. MNXR95501_c
   H+ + FMN + ATP → Diphosphate + Flavin adenine dinucleotide oxidized  (cytosol)
   Genes: Soil745|Soil745.peg.245 or Soil745|Soil745.peg.2786

754. MNXR95393_c
   FMN + H2O → Riboflavin + Phosphate  (cytosol)
   Genes: Soil745|Soil745.peg.2424

755. MNXR138945_c
   H2O + Formamidopyrimidine nucleoside triphosphate ⇌ H+ + 2 5 Diaminopyrimidine nucleoside triphosphate + Formate  (cytosol)
   Genes: Soil745|Soil745.peg.4552

756. MNXR105383_c
   2 5 Diaminopyrimidine nucleoside triphosphate ⇌ 2 5 Diamino 6 5 triphosphoryl 3 4 trihydroxy 2 oxopentyl amino 4 oxopyrimidine  (cytosol)
   Genes: Soil745|Soil745.peg.4552

757. MNXR105370_c
   2 5 Diamino 6 5 triphosphoryl 3 4 trihydroxy 2 oxopentyl amino 4 oxopyrimidine → H2O + 7 8 Dihydroneopterin 3 triphosphate  (cytosol)
   Genes: Soil745|Soil745.peg.4552

758. MNXR139295_c
   3 H2O + 7 8 Dihydroneopterin 3 triphosphate → 3 H+ + Dihydroneopterin + 3 Phosphate  (cytosol)
   Genes: Soil745|Soil745.peg.930 or Soil745|Soil745.peg.2158 or Soil745|Soil745.peg.2424 or Soil745|Soil745.peg.2150

759. MNXR138235_c
   Dihydroneopterin → 2 Amino 4 hydroxy 6 hydroxymethyl 7 8 dihydropteridine C7H9N5O2 + Glycolaldehyde  (cytosol)
   Genes: Soil745|Soil745.peg.4947

760. MNXR138240_c
   2 Amino 4 hydroxy 6 hydroxymethyl 7 8 dihydropteridine C7H9N5O2 + 4-Aminobenzoate → H2O + Dihydropteroate  (cytosol)
   Genes: Soil745|Soil745.peg.4946

761. MNXR139168_c
   4-Aminobenzoate + 6 hydroxymethyl dihydropterin ⇌ H2O + Dihydropteroate  (cytosol)
   Genes: Soil745|Soil745.peg.4946

762. MNXR138523_c
   2 Amino 4 hydroxy 6 hydroxymethyl 7 8 dihydropteridine C7H9N5O2 + ATP → H+ + AMP + 2 Amino 4 hydroxy 6 hydroxymethyl 7 8 dihydropteridine diphosphate C7H8N5O8P2  (cytosol)
   Genes: Soil745|Soil745.peg.4948

763. MNXR138353_c
   4-Aminobenzoate + 2 Amino 4 hydroxy 6 hydroxymethyl 7 8 dihydropteridine diphosphate C7H8N5O8P2 → Diphosphate + Dihydropteroate  (cytosol)
   Genes: Soil745|Soil745.peg.4946

764. MNXR141999_c
   ATP + 6 hydroxymethyl dihydropterin ⇌ H+ + AMP + 2 Amino 4 hydroxy 6 hydroxymethyl 7 8 dihydropteridine diphosphate C7H8N5O8P2  (cytosol)
   Genes: Soil745|Soil745.peg.4948

765. MNXR125603_c
   Dihydroneopterin → Glycolaldehyde + 6 hydroxymethyl dihydropterin  (cytosol)
   Genes: Soil745|Soil745.peg.4948

766. MNXR100694_c
   ATP + 6 hydroxymethyl dihydropterin → H+ + (7,8-dihydropterin-6-yl)methyl diphosphate + AMP  (cytosol)
   Genes: Soil745|Soil745.peg.4948

767. MNXR140085_c
   (7,8-dihydropterin-6-yl)methyl diphosphate + 4-Aminobenzoate → Diphosphate + 7,8-dihydropteroate  (cytosol)
   Genes: Soil745|Soil745.peg.4946

768. MNXR140043_c
   ATP + 7,8-dihydropteroate + 2 L-Glutamate → H+ + 7,8-Dihydrofolate + ADP + Phosphate  (cytosol)
   Genes: Soil745|Soil745.peg.638

769. MNXR97400_c
   7,8-Dihydrofolate + Nicotinamide adenine dinucleotide phosphate ⇌ H+ + Nicotinamide adenine dinucleotide phosphate - reduced + Folate  (cytosol)
   Genes: Soil745|Soil745.peg.1295 or Soil745|Soil745.peg.4374 or Soil745|Soil745.peg.1102

770. MNXR139011_c
   5,6,7,8-Tetrahydrofolate + 2 Nicotinamide adenine dinucleotide ⇌ 2 H+ + 2 Nicotinamide adenine dinucleotide - reduced + Folate  (cytosol)
   Genes: Soil745|Soil745.peg.1295

771. MNXR139013_c
   2 Nicotinamide adenine dinucleotide phosphate + 5,6,7,8-Tetrahydrofolate ⇌ 2 H+ + 2 Nicotinamide adenine dinucleotide phosphate - reduced + Folate  (cytosol)
   Genes: Soil745|Soil745.peg.1295

772. MNXR97399_c
   7,8-Dihydrofolate + Nicotinamide adenine dinucleotide ⇌ H+ + Nicotinamide adenine dinucleotide - reduced + Folate  (cytosol)
   Genes: Soil745|Soil745.peg.1295

773. MNXR139012_c
   H+ + 7,8-Dihydrofolate + Nicotinamide adenine dinucleotide phosphate - reduced → Nicotinamide adenine dinucleotide phosphate + Tetrahydrofolate  (cytosol)
   Genes: Soil745|Soil745.peg.1295

774. MNXR142211_c
   S Aminomethyldihydrolipoylprotein CH6NS2X + Tetrahydrofolate → Ammonium + 5 10 Methylenetetrahydrofolate + Dihydrolipolprotein H2S2X  (cytosol)
   Genes: Soil745|Soil745.peg.2272 and Soil745|Soil745.peg.3441

775. MNXR141868_c
   5-Methyltetrahydrofolate + Nicotinamide adenine dinucleotide phosphate ⇌ H+ + Nicotinamide adenine dinucleotide phosphate - reduced + 5 10 Methylenetetrahydrofolate  (cytosol)
   Genes: Soil745|Soil745.peg.1366

776. MNXR141865_c
   Nicotinamide adenine dinucleotide phosphate + 5 10 Methylenetetrahydrofolate ⇌ 5,10-Methenyltetrahydrofolate + Nicotinamide adenine dinucleotide phosphate - reduced  (cytosol)
   Genes: Soil745|Soil745.peg.3413 and Soil745|Soil745.peg.3413

777. MNXR101748_c
   H2O + 5,10-Methenyltetrahydrofolate ⇌ H+ + 10-Formyltetrahydrofolate  (cytosol)
   Genes: Soil745|Soil745.peg.3413

778. MNXR99669_c
   H2O + 10-Formyltetrahydrofolate → H+ + Formate + 5,6,7,8-Tetrahydrofolate  (cytosol)
   Genes: Soil745|Soil745.peg.2576

779. MNXR106403_c
   Formate + Nicotinamide adenine dinucleotide phosphate ⇌ CO2 + Nicotinamide adenine dinucleotide phosphate - reduced  (cytosol)
   Genes: Soil745|Soil745.peg.1700 or Soil745|Soil745.peg.2330 or Soil745|Soil745.peg.4646

780. MNXR115885_c
   H+ + 2 a menaquinone + Formate → CO2 + 2 a menaquinol  (cytosol)
   Genes: Soil745|Soil745.peg.4129

781. MNXR116240_c
   2 a menaquinol + Fumarate ⇌ 2 a menaquinone + Succinate  (cytosol)
   Genes: Soil745|Soil745.peg.683 or Soil745|Soil745.peg.684

782. MNXR123387_c
   H+ + Nicotinamide adenine dinucleotide - reduced + 2 a menaquinone → 2 a menaquinol + Nicotinamide adenine dinucleotide  (cytosol)
   Genes: Soil745|Soil745.peg.2237 or Soil745|Soil745.peg.2721

783. MNXR117388_c
   O2 + 4 a menaquinol → 4 a menaquinone + 2 H2O  (cytosol)
   Genes: Soil745|Soil745.peg.1320 or Soil745|Soil745.peg.1321 or Soil745|Soil745.peg.1322 or Soil745|Soil745.peg.2935 or Soil745|Soil745.peg.2936 or Soil745|Soil745.peg.2937 or Soil745|Soil745.peg.3085 or Soil745|Soil745.peg.3086 or Soil745|Soil745.peg.3087

784. MNXR115982_c
   D-threo-isocitrate ⇌ Succinate + Glyoxylate  (cytosol)
   Genes: Soil745|Soil745.peg.749

785. MNXR106516_c
   Succinate + Nicotinamide adenine dinucleotide ⇌ H+ + Nicotinamide adenine dinucleotide - reduced + Fumarate  (cytosol)
   Genes: Soil745|Soil745.peg.684

786. MNXR99640_c
   Menaquinol 6 + Fumarate → Menaquinone 6 + Succinate  (cytosol)

787. MNXR123892_c
   Ubiquinone + Succinate → 2 Ubiquinol + Fumarate  (cytosol)
   Genes: Soil745|Soil745.peg.684 or Soil745|Soil745.peg.683 or Soil745|Soil745.peg.685 or Soil745|Soil745.peg.4396

788. MNXR99636_c
   Flavin adenine dinucleotide reduced + Fumarate → H+ + Succinate + Flavin adenine dinucleotide oxidized  (cytosol)
   Genes: (Soil745|Soil745.peg.684 and Soil745|Soil745.peg.683 and Soil745|Soil745.peg.685) or Soil745|Soil745.peg.3637 or Soil745|Soil745.peg.4396

789. MNXR113981_c
   coenzyme M + coenzyme B + Fumarate ⇌ CoB-CoM heterodisulfide + Succinate  (cytosol)
   Genes: Soil745|Soil745.peg.684 or Soil745|Soil745.peg.611

790. MNXR107552_c
   Succinate + D-cystathionine ⇌ L-Cysteine + O-Succinyl-L-homoserine  (cytosol)
   Genes: Soil745|Soil745.peg.366 or Soil745|Soil745.peg.3561 or Soil745|Soil745.peg.365

791. MNXR103118_c
   D-4'-Phosphopantothenate + L-Cysteine + CTP → H+ + CDP + N-((R)-4-Phosphopantothenoyl)-L-cysteine + Phosphate  (cytosol)
   Genes: Soil745|Soil745.peg.2860

792. MNXR138714_c
   H+ + N-((R)-4-Phosphopantothenoyl)-L-cysteine → CO2 + Pantetheine 4'-phosphate  (cytosol)
   Genes: Soil745|Soil745.peg.2860

793. MNXR138056_c
   H+ + ATP + Pantetheine 4'-phosphate → Diphosphate + Dephospho-CoA  (cytosol)
   Genes: Soil745|Soil745.peg.2919

794. MNXR97762_c
   ATP + Dephospho-CoA → H+ + Coenzyme A + ADP  (cytosol)
   Genes: Soil745|Soil745.peg.735

795. MNXR141973_c
   ATP + Phosphopantetheine ⇌ Diphosphate + Dephospho-CoA  (cytosol)
   Genes: Soil745|Soil745.peg.2919

796. MNXR138252_c
   H2O + Dephospho-CoA ⇌ AMP + 4'-phosphopantetheine  (cytosol)
   Genes: Soil745|Soil745.peg.4928

797. MNXR95892_c
   H+ + ATP + 4'-phosphopantetheine → Diphosphate + Dephospho-CoA  (cytosol)
   Genes: Soil745|Soil745.peg.2919

798. MNXR141985_c
   H+ + N-((R)-4-Phosphopantothenoyl)-L-cysteine → CO2 + Phosphopantetheine  (cytosol)
   Genes: Soil745|Soil745.peg.2860 and Soil745|Soil745.peg.2860

799. MNXR103098_c
   H+ + N-((R)-4-Phosphopantothenoyl)-L-cysteine → CO2 + 4'-phosphopantetheine  (cytosol)
   Genes: Soil745|Soil745.peg.2860

800. MNXR104381_c
   L-Cysteine + O-Succinyl-L-homoserine → H+ + L Cystathionine C7H14N2O4S + Succinate  (cytosol)
   Genes: Soil745|Soil745.peg.366

801. MNXR138196_c
   L Cystathionine C7H14N2O4S + H2O → Ammonium + Pyruvate + L-Homocysteine  (cytosol)
   Genes: Soil745|Soil745.peg.365

802. MNXR140088_c
   L-Homocysteine + a 5-methyltetrahydrofolate → L-Methionine + Tetrahydrofolate  (cytosol)
   Genes: Soil745|Soil745.peg.1367

803. MNXR116183_c
   2 a 2-oxo carboxylate + L-Methionine → 2-keto-4-methylthiobutyrate + a proteinogenic amino acid  (cytosol)
   Genes: Soil745|Soil745.peg.1334 or Soil745|Soil745.peg.3251

804. MNXR121865_c
   Reduced glutathione + a proteinogenic amino acid → an α-(γ-L-glutamyl)-L-amino acid + Cys-Gly  (cytosol)
   Genes: Soil745|Soil745.peg.1289

805. MNXR106892_c
   2 an L-amino acid + Reduced glutathione ⇌ an α-(γ-L-glutamyl)-L-amino acid + Cys-Gly  (cytosol)
   Genes: Soil745|Soil745.peg.4102 or Soil745|Soil745.peg.1289

806. MNXR100136_c
   H2O + Reduced glutathione ⇌ Cys-Gly + L-Glutamate  (cytosol)
   Genes: Soil745|Soil745.peg.1289 or Soil745|Soil745.peg.4102 or Soil745|Soil745.peg.902

807. MNXR138701_c
   2-Oxoglutarate + L-Phenylalanine ⇌ L-Glutamate + Phenylpyruvate  (cytosol)
   Genes: Soil745|Soil745.peg.1202 or Soil745|Soil745.peg.1404 or Soil745|Soil745.peg.2362 or Soil745|Soil745.peg.2683 or Soil745|Soil745.peg.3251 or Soil745|Soil745.peg.4496 or Soil745|Soil745.peg.4563

808. MNXR103225_c
   3-Phosphohydroxypyruvate + L-Glutamate → 2-Oxoglutarate + O-Phospho-L-serine  (cytosol)
   Genes: Soil745|Soil745.peg.411

809. MNXR100291_c
   H+ + 2-Oxoglutarate + L-Glutamine + Nicotinamide adenine dinucleotide phosphate - reduced → Nicotinamide adenine dinucleotide phosphate + 2 L-Glutamate  (cytosol)
   Genes: Soil745|Soil745.peg.4646 or (Soil745|Soil745.peg.3968 and Soil745|Soil745.peg.3969)

810. MNXR105000_c
   2-Oxoglutarate + L-Tyrosine ⇌ 3-(4-Hydroxyphenyl)pyruvate + L-Glutamate  (cytosol)
   Genes: Soil745|Soil745.peg.1202 or Soil745|Soil745.peg.2362 or Soil745|Soil745.peg.3251 or Soil745|Soil745.peg.4496 or Soil745|Soil745.peg.4563

811. MNXR113232_c
   H2O + L-Tyrosine + Nicotinamide adenine dinucleotide ⇌ H+ + Nicotinamide adenine dinucleotide - reduced + 2 Ammonium + 3-(4-Hydroxyphenyl)pyruvate  (cytosol)
   Genes: Soil745|Soil745.peg.3398

812. MNXR95923_c
   2-keto-4-methylthiobutyrate + L-Glutamate → 2-Oxoglutarate + L-Methionine  (cytosol)
   Genes: Soil745|Soil745.peg.2698

813. MNXR100781_c
   Nicotinamide adenine dinucleotide phosphate + Isocitrate ⇌ CO2 + 2-Oxoglutarate + Nicotinamide adenine dinucleotide phosphate - reduced  (cytosol)
   Genes: Soil745|Soil745.peg.744

814. MNXR102220_c
   2-Oxoglutarate + Ornithine → L-Glutamate 5-semialdehyde + L-Glutamate  (cytosol)
   Genes: Soil745|Soil745.peg.4547

815. MNXR96230_c
   L-Valine + 2-Oxoglutarate ⇌ 3-Methyl-2-oxobutanoate + L-Glutamate  (cytosol)
   Genes: Soil745|Soil745.peg.1615

816. MNXR102173_c
   Coenzyme A + 3-Methyl-2-oxobutanoate + Nicotinamide adenine dinucleotide → Nicotinamide adenine dinucleotide - reduced + CO2 + Isobutyryl-CoA  (cytosol)
   Genes: (Soil745|Soil745.peg.341 and Soil745|Soil745.peg.342 and Soil745|Soil745.peg.343) or (Soil745|Soil745.peg.3394 and Soil745|Soil745.peg.3395 and Soil745|Soil745.peg.3396 and Soil745|Soil745.peg.3397)

817. MNXR97451_c
   Dihydrolipoamide C8H17NOS2 + Isobutyryl-CoA ⇌ Coenzyme A + S 2 Methylpropionyl dihydrolipoamide  (cytosol)
   Genes: Soil745|Soil745.peg.3394 or Soil745|Soil745.peg.343

818. MNXR115069_c
   Isobutyryl-CoA + an [apo BCAA dehydrogenase E2 protein] N6-dihydrolipoyl-L-lysine ⇌ BCAA-dehydrogenase-2MP-DH-lipoyl + Coenzyme A  (cytosol)
   Genes: Soil745|Soil745.peg.343 or Soil745|Soil745.peg.1772 or Soil745|Soil745.peg.3394 or Soil745|Soil745.peg.3786

819. MNXR114962_c
   H+ + 3-Methyl-2-oxobutanoate + an [apo BCAA dehydrogenase E2 protein] N6-lipoyl-L-lysine ⇌ BCAA-dehydrogenase-2MP-DH-lipoyl + CO2  (cytosol)
   Genes: Soil745|Soil745.peg.342 or Soil745|Soil745.peg.3395 or Soil745|Soil745.peg.3396 or Soil745|Soil745.peg.3785 or Soil745|Soil745.peg.4165 or Soil745|Soil745.peg.4166

820. MNXR95319_c
   H+ + Flavin adenine dinucleotide oxidized + Isobutyryl-CoA → Flavin adenine dinucleotide reduced + 2-Methylprop-2-enoyl-CoA  (cytosol)
   Genes: Soil745|Soil745.peg.2505 or Soil745|Soil745.peg.1893 or Soil745|Soil745.peg.4206 or Soil745|Soil745.peg.2506 or Soil745|Soil745.peg.1970 or Soil745|Soil745.peg.5107 or Soil745|Soil745.peg.3624 or Soil745|Soil745.peg.3274 or Soil745|Soil745.peg.3717

821. MNXR105183_c
   L-Valine + H2O + Nicotinamide adenine dinucleotide ⇌ H+ + Nicotinamide adenine dinucleotide - reduced + Ammonium + 3-Methyl-2-oxobutanoate  (cytosol)
   Genes: Soil745|Soil745.peg.3398

822. MNXR141870_c
   H2O + 3-Methyl-2-oxobutanoate + 5 10 Methylenetetrahydrofolate ⇌ 2-Dehydropantoate + Tetrahydrofolate  (cytosol)
   Genes: Soil745|Soil745.peg.4583

823. MNXR139268_c
   10-Formyltetrahydrofolate + N1-(5-Phospho-D-ribosyl)glycinamide ⇌ H+ + N2-Formyl-N1-(5-phospho-D-ribosyl)glycinamide + Tetrahydrofolate  (cytosol)
   Genes: Soil745|Soil745.peg.2968

824. MNXR140063_c
   N1-(5-Phospho-D-ribosyl)glycinamide + FORMYL-THF-GLU-N ⇌ H+ + N2-Formyl-N1-(5-phospho-D-ribosyl)glycinamide + Tetrahydrofolate  (cytosol)
   Genes: Soil745|Soil745.peg.2968

825. MNXR139278_c
   H2O + ATP + L-Glutamine + N2-Formyl-N1-(5-phospho-D-ribosyl)glycinamide → H+ + 2-(formamido)-N1-(5-phospho-beta-D-ribosyl)acetamidine + ADP + 2 L-Glutamate + Phosphate  (cytosol)
   Genes: Soil745|Soil745.peg.2965 or Soil745|Soil745.peg.2964

826. MNXR139261_c
   ATP + 2-(formamido)-N1-(5-phospho-beta-D-ribosyl)acetamidine → H+ + AIR + ADP + Phosphate  (cytosol)
   Genes: Soil745|Soil745.peg.2967

827. MNXR111053_c
   ATP + AIR + Bicarbonate → 2 H+ + 5-phosphoribosyl-5-carboxyaminoimidazole + ADP + Phosphate  (cytosol)
   Genes: Soil745|Soil745.peg.2959

828. MNXR95852_c
   L-Histidinol phosphate + 2-Oxoglutarate ⇌ 3-(Imidazol-4-yl)-2-oxopropyl phosphate + L-Glutamate  (cytosol)
   Genes: (Soil745|Soil745.peg.4563 and Soil745|Soil745.peg.4563) or Soil745|Soil745.peg.346

829. MNXR138654_c
   Formamide + L-Glutamate → H2O + N Formimino L glutamate  (cytosol)
   Genes: Soil745|Soil745.peg.5092 or Soil745|Soil745.peg.4098

830. MNXR138654_c
   H2O + N Formimino L glutamate → Formamide + 2 L-Glutamate  (cytosol)
   Genes: Soil745|Soil745.peg.4098 or Soil745|Soil745.peg.5092

831. MNXR99615_c
   Formamide + H2O → Ammonium + Formate  (cytosol)

832. MNXR106606_c
   H2O + 2 Formaldehyde ⇌ H+ + Methanol + Formate  (cytosol)
   Genes: Soil745|Soil745.peg.3018

833. MNXR95708_c
   Methanol + Nicotinamide adenine dinucleotide ⇌ H+ + Nicotinamide adenine dinucleotide - reduced + Formaldehyde  (cytosol)
   Genes: Soil745|Soil745.peg.3018

834. MNXR95732_c
   H2O + Formaldehyde + Nicotinamide adenine dinucleotide → 2 H+ + Nicotinamide adenine dinucleotide - reduced + Formate  (cytosol)
   Genes: Soil745|Soil745.peg.3665

835. MNXR106774_c
   H2O + N-formylanthranilate ⇌ 2 3 Hydroxyanthranilate + Formate  (cytosol)
   Genes: Soil745|Soil745.peg.1000

836. MNXR95842_c
   Diphosphate + N-(5-Phospho-D-ribosyl)anthranilate ⇌ 2 3 Hydroxyanthranilate + 5-Phospho-alpha-D-ribose 1-diphosphate  (cytosol)
   Genes: Soil745|Soil745.peg.3796 or Soil745|Soil745.peg.3797

837. MNXR114918_c
   3 H+ + 2 3 Hydroxyanthranilate + O2 + NAD(P)H → CO2 + 2 Ammonium + Catechol + NAD(P)+  (cytosol)
   Genes: Soil745|Soil745.peg.1923

838. MNXR118281_c
   Flavin adenine dinucleotide reduced + NAD(P)+ ⇌ 2 H+ + Flavin adenine dinucleotide oxidized + NAD(P)H  (cytosol)
   Genes: Soil745|Soil745.peg.3075

839. MNXR140138_c
   2 H+ + NAD(P)H + (S)-1-pyrroline-5-carboxylate → L-Proline + NAD(P)+  (cytosol)
   Genes: Soil745|Soil745.peg.191 or Soil745|Soil745.peg.3368 or Soil745|Soil745.peg.5013

840. MNXR103187_c
   L-Proline + Flavin adenine dinucleotide oxidized ⇌ 1-Pyrroline-5-carboxylate + Flavin adenine dinucleotide reduced  (cytosol)
   Genes: Soil745|Soil745.peg.2118 or Soil745|Soil745.peg.2278

841. MNXR102302_c
   2 H+ + 1-Pyrroline-5-carboxylate + Nicotinamide adenine dinucleotide phosphate - reduced → L-Proline + Nicotinamide adenine dinucleotide phosphate  (cytosol)
   Genes: Soil745|Soil745.peg.191 or Soil745|Soil745.peg.3368 or Soil745|Soil745.peg.3542 or Soil745|Soil745.peg.5013

842. MNXR103186_c
   L-Proline + 2-Oxoglutarate + O2 → CO2 + Succinate + trans 4 Hydroxy L proline  (cytosol)
   Genes: Soil745|Soil745.peg.1665

843. MNXR104634_c
   L-selenocysteine + O-Succinyl-L-homoserine ⇌ Succinate + L-selenocystathionine  (cytosol)
   Genes: Soil745|Soil745.peg.366 or Soil745|Soil745.peg.3561 or Soil745|Soil745.peg.365

844. MNXR104316_c
   H2O + L-selenocystathionine ⇌ 2 Ammonium + Pyruvate + seleno-L-homocysteine  (cytosol)
   Genes: Soil745|Soil745.peg.3561 or Soil745|Soil745.peg.365 or Soil745|Soil745.peg.4255 or Soil745|Soil745.peg.2200

845. MNXR109738_c
   Pyruvate + Taurine ⇌ L-Alanine + sulfoacetaldehyde  (cytosol)
   Genes: Soil745|Soil745.peg.1592 or Soil745|Soil745.peg.4178

846. MNXR141024_c
   ATP + L-Alanine + UDP-N-acetyl-alpha-D-muramate → H+ + UDP-N-acetyl-alpha-D-muramoyl-L-alanine + ADP + Phosphate  (cytosol)
   Genes: Soil745|Soil745.peg.812

847. MNXR105038_c
   UDP-N-acetyl-alpha-D-muramoyl-L-alanine + ATP + D-Glutamate → H+ + ADP + Phosphate + UDP-N-acetyl-alpha-D-muramoyl-L-alanyl-D-glutamate  (cytosol)
   Genes: Soil745|Soil745.peg.2899

848. MNXR107722_c
   ATP + Meso-2,6-Diaminoheptanedioate + UDP-N-acetyl-alpha-D-muramoyl-L-alanyl-D-glutamate → H+ + UDP-N-acetylmuramoyl-L-alanyl-D-gamma-glutamyl-meso-2,6-diaminopimelate + ADP + Phosphate  (cytosol)
   Genes: Soil745|Soil745.peg.5123 or Soil745|Soil745.peg.2901

849. MNXR95865_c
   Malonate semialdehyde + L-Alanine ⇌ Beta-Alanine + Pyruvate  (cytosol)
   Genes: Soil745|Soil745.peg.1311 or Soil745|Soil745.peg.3935 or Soil745|Soil745.peg.1592 or Soil745|Soil745.peg.1054 or Soil745|Soil745.peg.3118 or Soil745|Soil745.peg.4178

850. MNXR102345_c
   Beta-Alanine + ATP + (R)-Pantoate → H+ + Diphosphate + AMP + (R)-Pantothenate  (cytosol)
   Genes: Soil745|Soil745.peg.4584

851. MNXR103050_c
   ATP + (R)-Pantothenate → H+ + D-4'-Phosphopantothenate + ADP  (cytosol)
   Genes: Soil745|Soil745.peg.3173 or Soil745|Soil745.peg.4942

852. MNXR103120_c
   ATP + D-4'-Phosphopantothenate + L-Cysteine → 2 H+ + Diphosphate + AMP + N-((R)-4-Phosphopantothenoyl)-L-cysteine  (cytosol)
   Genes: Soil745|Soil745.peg.2860

853. MNXR103119_c
   D-4'-Phosphopantothenate + L-Cysteine + CTP → H+ + Diphosphate + CMP + N-((R)-4-Phosphopantothenoyl)-L-cysteine  (cytosol)
   Genes: Soil745|Soil745.peg.2860

854. MNXR95748_c
   2 H+ + Nicotinamide adenine dinucleotide - reduced + Beta-Alanine ⇌ H2O + 3 Aminopropanal + Nicotinamide adenine dinucleotide  (cytosol)
   Genes: Soil745|Soil745.peg.3120 or Soil745|Soil745.peg.5068 or Soil745|Soil745.peg.3077 or Soil745|Soil745.peg.1565 or Soil745|Soil745.peg.1925 or Soil745|Soil745.peg.3074 or Soil745|Soil745.peg.3105 or Soil745|Soil745.peg.3710 or Soil745|Soil745.peg.4723 or Soil745|Soil745.peg.3665

855. MNXR141944_c
   Beta-Alanine + ATP + Pantoate → 2 H+ + Diphosphate + AMP + (R)-Pantothenate  (cytosol)
   Genes: Soil745|Soil745.peg.4584

856. MNXR95862_c
   Beta-Alanine + 2-Oxoglutarate ⇌ Malonate semialdehyde + 2 L-Glutamate  (cytosol)
   Genes: Soil745|Soil745.peg.942 or Soil745|Soil745.peg.4547 or Soil745|Soil745.peg.477 or Soil745|Soil745.peg.1311 or Soil745|Soil745.peg.3935 or Soil745|Soil745.peg.1592 or Soil745|Soil745.peg.2612 or Soil745|Soil745.peg.1054 or Soil745|Soil745.peg.3118 or Soil745|Soil745.peg.4178

857. MNXR101665_c
   Coenzyme A + Malonate semialdehyde + Nicotinamide adenine dinucleotide → Nicotinamide adenine dinucleotide - reduced + CO2 + Acetyl-CoA  (cytosol)
   Genes: Soil745|Soil745.peg.97

858. MNXR111048_c
   H2O + Acetyl-CoA + Pyruvate → H+ + Coenzyme A + (R)-citramalate  (cytosol)
   Genes: Soil745|Soil745.peg.660

859. MNXR108509_c
   (R)-citramalate ⇌ H2O + citraconate  (cytosol)
   Genes: Soil745|Soil745.peg.657

860. MNXR96730_c
   H2O + citraconate → (2R,3S)-3-methylmalate  (cytosol)
   Genes: Soil745|Soil745.peg.657

861. MNXR106779_c
   (2R,3S)-3-methylmalate + Nicotinamide adenine dinucleotide → Nicotinamide adenine dinucleotide - reduced + CO2 + 2-Oxobutanoate  (cytosol)
   Genes: Soil745|Soil745.peg.659

862. MNXR113964_c
   (R)-citramalate + Succinyl-CoA ⇌ (3R)-Citramalyl-CoA + Succinate  (cytosol)
   Genes: Soil745|Soil745.peg.1806

863. MNXR113995_c
   (3R)-Citramalyl-CoA ⇌ Acetyl-CoA + Pyruvate  (cytosol)
   Genes: Soil745|Soil745.peg.1889 or Soil745|Soil745.peg.1805

864. MNXR103066_c
   2 H+ + CO2 + Acetyl-CoA + 4 Reduced ferredoxin ⇌ Coenzyme A + Pyruvate + 4 Oxidized ferredoxin  (cytosol)
   Genes: Soil745|Soil745.peg.2752 or Soil745|Soil745.peg.2751

865. MNXR113463_c
   H2O + 2 L-Glutamate + 4 Oxidized ferredoxin → 2 H+ + 2 Ammonium + 2-Oxoglutarate + 4 Reduced ferredoxin  (cytosol)
   Genes: Soil745|Soil745.peg.3969 or Soil745|Soil745.peg.3297

866. MNXR112205_c
   H+ + 2-C-methyl-D-erythritol 2,4-cyclodiphosphate + 4 Reduced ferredoxin → H2O + 1-hydroxy-2-methyl-2-(E)-butenyl 4-diphosphate + 4 Oxidized ferredoxin  (cytosol)
   Genes: Soil745|Soil745.peg.3484

867. MNXR104324_c
   3 H2O + hydrogen selenide + 12 Oxidized ferredoxin ⇌ 8 H+ + selenite + 12 Reduced ferredoxin  (cytosol)
   Genes: Soil745|Soil745.peg.1638 or Soil745|Soil745.peg.1906

868. MNXR112099_c
   Coenzyme A + 4-Methyl-2-oxopentanoate + 4 Oxidized ferredoxin ⇌ H+ + CO2 + Isovaleryl-CoA + 4 Reduced ferredoxin  (cytosol)
   Genes: Soil745|Soil745.peg.2752

869. MNXR112100_c
   Coenzyme A + (S)-3-Methyl-2-oxopentanoate + 4 Oxidized ferredoxin ⇌ H+ + CO2 + (S)-2-Methylbutanoyl-CoA + 4 Reduced ferredoxin  (cytosol)
   Genes: Soil745|Soil745.peg.2752

870. MNXR108000_c
   (S)-2-Methylbutanoyl-CoA + 2 an oxidized unknown electron carrier ⇌ Reduced acceptor + Trans-2-Methylbut-2-enoyl-CoA  (cytosol)
   Genes: Soil745|Soil745.peg.2505 or Soil745|Soil745.peg.1893 or Soil745|Soil745.peg.4206 or Soil745|Soil745.peg.2506 or Soil745|Soil745.peg.1970 or Soil745|Soil745.peg.5107 or Soil745|Soil745.peg.3624 or Soil745|Soil745.peg.3274 or Soil745|Soil745.peg.3717

871. MNXR113680_c
   H2O + D-Glyceraldehyde + 2 an oxidized unknown electron carrier ⇌ (R)-Glycerate + Reduced acceptor  (cytosol)
   Genes: Soil745|Soil745.peg.4361

872. MNXR100328_c
   (R)-Glycerate + ATP → H+ + 3-Phospho-D-glycerate + ADP  (cytosol)
   Genes: Soil745|Soil745.peg.1717

873. MNXR102527_c
   3-Phospho-D-glycerate + Nicotinamide adenine dinucleotide → H+ + Nicotinamide adenine dinucleotide - reduced + 3-Phosphohydroxypyruvate  (cytosol)
   Genes: Soil745|Soil745.peg.1169 or Soil745|Soil745.peg.1542 or Soil745|Soil745.peg.4517

874. MNXR132639_c
   3 Phosphoglycerate + Nicotinamide adenine dinucleotide ⇌ H+ + Nicotinamide adenine dinucleotide - reduced + 3-Phosphohydroxypyruvate  (cytosol)
   Genes: Soil745|Soil745.peg.1169 or Soil745|Soil745.peg.4517 or Soil745|Soil745.peg.4188 or Soil745|Soil745.peg.3631 or Soil745|Soil745.peg.1589 or Soil745|Soil745.peg.1154 or Soil745|Soil745.peg.3309 or Soil745|Soil745.peg.114 or Soil745|Soil745.peg.2026 or Soil745|Soil745.peg.5038 or Soil745|Soil745.peg.1542

875. MNXR102538_c
   3-Phospho-D-glyceroyl phosphate + ADP ⇌ 3-Phospho-D-glycerate + ATP  (cytosol)
   Genes: Soil745|Soil745.peg.2344

876. MNXR102547_c
   D-Glycerate 2-phosphate ⇌ 3-Phospho-D-glycerate  (cytosol)
   Genes: Soil745|Soil745.peg.1656 or Soil745|Soil745.peg.3270

877. MNXR107034_c
   3-Phospho-D-glycerate + H2O → (R)-Glycerate + Phosphate  (cytosol)
   Genes: Soil745|Soil745.peg.2424

878. MNXR100329_c
   (R)-Glycerate + ATP → H+ + D-Glycerate 2-phosphate + ADP  (cytosol)
   Genes: Soil745|Soil745.peg.1717

879. MNXR133115_c
   D-Glycerate 2-phosphate ⇌ 3 Phosphoglycerate  (cytosol)
   Genes: Soil745|Soil745.peg.2342

880. MNXR141891_c
   ATP + Glycerate ⇌ H+ + 3 Phosphoglycerate + ADP  (cytosol)
   Genes: Soil745|Soil745.peg.2735 or Soil745|Soil745.peg.1717

881. MNXR141087_c
   3 Phosphoglycerate + ATP ⇌ 3-Phospho-D-glyceroyl phosphate + ADP  (cytosol)
   Genes: Soil745|Soil745.peg.2344

882. MNXR107152_c
   H2O + D-Glycerate 2-phosphate → (R)-Glycerate + Phosphate  (cytosol)
   Genes: Soil745|Soil745.peg.2424

883. MNXR102243_c
   H+ + 2-Oxoglutarate → CO2 + Succinic semialdehyde  (cytosol)
   Genes: Soil745|Soil745.peg.4013

884. MNXR100140_c
   H+ + Nicotinamide adenine dinucleotide - reduced + Succinic semialdehyde → 4-hydroxybutanoate + Nicotinamide adenine dinucleotide  (cytosol)
   Genes: Soil745|Soil745.peg.3018 or Soil745|Soil745.peg.2079

885. MNXR112714_c
   Coenzyme A + ATP + 4-hydroxybutanoate → Diphosphate + AMP + 4-hydroxybutanoyl-CoA  (cytosol)
   Genes: Soil745|Soil745.peg.791

886. MNXR114098_c
   4-hydroxybutanoyl-CoA → H2O + Crotonoyl-CoA  (cytosol)
   Genes: Soil745|Soil745.peg.241

887. MNXR100141_c
   H+ + Succinic semialdehyde + Nicotinamide adenine dinucleotide phosphate - reduced → Nicotinamide adenine dinucleotide phosphate + 4-hydroxybutanoate  (cytosol)
   Genes: Soil745|Soil745.peg.3015 or Soil745|Soil745.peg.1554 or Soil745|Soil745.peg.2749 or Soil745|Soil745.peg.3752

888. MNXR113544_c
   4-Aminobutanoate + Pyruvate ⇌ Succinic semialdehyde + L-Alanine  (cytosol)
   Genes: Soil745|Soil745.peg.3935 or Soil745|Soil745.peg.1592 or Soil745|Soil745.peg.1054 or Soil745|Soil745.peg.3118 or Soil745|Soil745.peg.4178

889. MNXR105217_c
   L-Valine + Pyruvate ⇌ 3-Methyl-2-oxobutanoate + L-Alanine  (cytosol)
   Genes: Soil745|Soil745.peg.4589

890. MNXR139957_c
   H2O + 3-Methyl-2-oxobutanoate + a 5,10-methylenetetrahydrofolate ⇌ 2-Dehydropantoate + Tetrahydrofolate  (cytosol)
   Genes: Soil745|Soil745.peg.4583

891. MNXR139015_c
   ATP + L-Glutamate + Tetrahydrofolate ⇌ H+ + ADP + Phosphate + THF L glutamate  (cytosol)
   Genes: Soil745|Soil745.peg.638 and Soil745|Soil745.peg.638

892. MNXR139015_c
   ATP + 5,6,7,8-Tetrahydrofolate + 2 L-Glutamate ⇌ ADP + Phosphate + THF L glutamate  (cytosol)
   Genes: Soil745|Soil745.peg.638

893. MNXR140084_c
   L-Serine + Tetrahydrofolate ⇌ H2O + Glycine + a 5,10-methylenetetrahydrofolate  (cytosol)
   Genes: Soil745|Soil745.peg.2481

894. MNXR141008_c
   DUMP + a 5,10-methylenetetrahydrofolate → DTMP + 7,8-Dihydrofolate  (cytosol)
   Genes: Soil745|Soil745.peg.1294

895. MNXR102035_c
   H2O + DTMP → Thymidine + Phosphate  (cytosol)
   Genes: Soil745|Soil745.peg.2170 or Soil745|Soil745.peg.92

896. MNXR104885_c
   ATP + Thymidine → H+ + DTMP + ADP  (cytosol)
   Genes: Soil745|Soil745.peg.2491

897. MNXR97804_c
   DTMP + ATP → DTDP + ADP  (cytosol)
   Genes: Soil745|Soil745.peg.4894

898. MNXR142368_c
   Nicotinamide adenine dinucleotide + TTP ⇌ H+ + DTDP + Nicotinamide adenine dinucleotide phosphate  (cytosol)
   Genes: Soil745|Soil745.peg.3588

899. MNXR141920_c
   Uridine + TTP ⇌ H+ + DTDP + UMP  (cytosol)
   Genes: Soil745|Soil745.peg.3569

900. MNXR141919_c
   Cytidine + TTP ⇌ H+ + DTDP + CMP  (cytosol)
   Genes: Soil745|Soil745.peg.3569

901. MNXR141917_c
   DTDP + ATP ⇌ ADP + TTP  (cytosol)
   Genes: Soil745|Soil745.peg.4557

902. MNXR101937_c
   DTDP + ATP → DTTP + ADP  (cytosol)
   Genes: Soil745|Soil745.peg.4557 or Soil745|Soil745.peg.4870

903. MNXR101887_c
   DTTP + Nicotinamide adenine dinucleotide → H+ + DTDP + Nicotinamide adenine dinucleotide phosphate  (cytosol)
   Genes: Soil745|Soil745.peg.3588

904. MNXR97808_c
   Cytidine + DTTP ⇌ DTDP + CMP  (cytosol)
   Genes: Soil745|Soil745.peg.3569

905. MNXR97811_c
   Uridine + DTTP ⇌ DTDP + UMP  (cytosol)
   Genes: Soil745|Soil745.peg.3569

906. MNXR105118_c
   ATP + UMP ⇌ UDP + ADP  (cytosol)
   Genes: Soil745|Soil745.peg.2802 or Soil745|Soil745.peg.4537

907. MNXR105070_c
   H2O + UDPglucose ⇌ 2 H+ + UMP + D-Glucose 1-phosphate  (cytosol)
   Genes: Soil745|Soil745.peg.4225

908. MNXR132731_c
   Undecaprenyl phosphate + UDPMurAcoyl L Ala D gamma Glu L Lys D Ala D Ala ⇌ MurAcoyl L Ala D gamma Glu L Lys D Ala D Ala diphospho undecaprenol + UMP  (cytosol)
   Genes: Soil745|Soil745.peg.2900

909. MNXR109724_c
   UDPMurAcoyl L Ala D gamma Glu L Lys D Ala D Ala + di-trans,octa-cis-undecaprenyl phosphate ⇌ MurAcoyl L Ala D gamma Glu L Lys D Ala D Ala diphospho undecaprenol + UMP  (cytosol)
   Genes: Soil745|Soil745.peg.2900

910. MNXR105177_c
   UTP + Uridine ⇌ H+ + UDP + UMP  (cytosol)
   Genes: Soil745|Soil745.peg.3569

911. MNXR97351_c
   Uridine + DGTP ⇌ H+ + DGDP + UMP  (cytosol)
   Genes: Soil745|Soil745.peg.3569

912. MNXR97320_c
   ATP + DGMP ⇌ DGDP + ADP  (cytosol)
   Genes: Soil745|Soil745.peg.1386 or Soil745|Soil745.peg.2862

913. MNXR97326_c
   Cytidine + DGTP ⇌ H+ + CMP + DGDP  (cytosol)
   Genes: Soil745|Soil745.peg.3569

914. MNXR123416_c
   H2O + DGDP + an oxidized NrdH glutaredoxin-like protein ⇌ GDP + a reduced NrdH glutaredoxin-like protein  (cytosol)
   Genes: Soil745|Soil745.peg.1617

915. MNXR123400_c
   UDP + a reduced NrdH glutaredoxin-like protein → H2O + DUDP + an oxidized NrdH glutaredoxin-like protein  (cytosol)
   Genes: Soil745|Soil745.peg.1617

916. MNXR97821_c
   Cytidine + DUTP ⇌ H+ + CMP + DUDP  (cytosol)
   Genes: Soil745|Soil745.peg.3569

917. MNXR97823_c
   Uridine + DUTP ⇌ H+ + DUDP + UMP  (cytosol)
   Genes: Soil745|Soil745.peg.3569

918. MNXR101938_c
   ATP + DUDP → DUTP + ADP  (cytosol)
   Genes: Soil745|Soil745.peg.4557

919. MNXR118562_c
   2 H2O + DUTP → 2 H+ + DUMP + 2 Phosphate  (cytosol)
   Genes: Soil745|Soil745.peg.3996

920. MNXR102028_c
   H2O + DUMP → Deoxyuridine + Phosphate  (cytosol)
   Genes: Soil745|Soil745.peg.2170 or Soil745|Soil745.peg.92

921. MNXR97817_c
   ATP + Deoxyuridine → H+ + DUMP + ADP  (cytosol)
   Genes: Soil745|Soil745.peg.2491

922. MNXR104889_c
   5,10-Methylenetetrahydrofolate + DUMP → DTMP + 7,8-Dihydrofolate  (cytosol)
   Genes: Soil745|Soil745.peg.1294

923. MNXR139010_c
   5,6,7,8-Tetrahydrofolate + Nicotinamide adenine dinucleotide ⇌ H+ + Nicotinamide adenine dinucleotide - reduced + 7,8-Dihydrofolate  (cytosol)
   Genes: Soil745|Soil745.peg.1295

924. MNXR141921_c
   DUMP + 5 10 Methylenetetrahydrofolate → DTMP + 7,8-Dihydrofolate  (cytosol)
   Genes: Soil745|Soil745.peg.1294

925. MNXR105160_c
   DUMP + ATP → DUDP + ADP  (cytosol)
   Genes: Soil745|Soil745.peg.4894

926. MNXR97818_c
   Deoxyuridine + Phosphate ⇌ Uracil + 2-deoxy-α-D-ribose 1-phosphate  (cytosol)
   Genes: Soil745|Soil745.peg.3345

927. MNXR103383_c
   H+ + Nicotinamide adenine dinucleotide - reduced + Uracil + O2 → Ureidoacrylate peracid + Nicotinamide adenine dinucleotide  (cytosol)
   Genes: Soil745|Soil745.peg.3198 or Soil745|Soil745.peg.3213

928. MNXR105143_c
   H2O + Ureidoacrylate peracid → H+ + Peroxyaminoacrylate + Carbamate  (cytosol)
   Genes: Soil745|Soil745.peg.1408

929. MNXR103056_c
   Nicotinamide adenine dinucleotide - reduced + Peroxyaminoacrylate → 3-Aminoacrylate + H2O + Nicotinamide adenine dinucleotide  (cytosol)
   Genes: Soil745|Soil745.peg.4252

930. MNXR94854_c
   H+ + 3-Aminoacrylate + H2O → Ammonium + Malonate semialdehyde  (cytosol)
   Genes: Soil745|Soil745.peg.1871 or Soil745|Soil745.peg.1993

931. MNXR101737_c
   H+ + Malonate semialdehyde + Nicotinamide adenine dinucleotide phosphate - reduced → Nicotinamide adenine dinucleotide phosphate + 3-hydroxypropanoate  (cytosol)
   Genes: Soil745|Soil745.peg.1070

932. MNXR112719_c
   Coenzyme A + ATP + 3-hydroxypropanoate → Diphosphate + 3 Hydroxypropanoyl CoA + AMP  (cytosol)
   Genes: Soil745|Soil745.peg.802 or Soil745|Soil745.peg.1778

933. MNXR100691_c
   3 Hydroxypropanoyl CoA ⇌ H2O + Acrylyl CoA  (cytosol)
   Genes: Soil745|Soil745.peg.693 or Soil745|Soil745.peg.3727 or Soil745|Soil745.peg.286 or Soil745|Soil745.peg.394 or Soil745|Soil745.peg.2912 or Soil745|Soil745.peg.287 or Soil745|Soil745.peg.3722

934. MNXR102415_c
   H+ + Nicotinamide adenine dinucleotide phosphate - reduced + Acrylyl CoA → Nicotinamide adenine dinucleotide phosphate + Propanoyl-CoA  (cytosol)
   Genes: Soil745|Soil745.peg.2145

935. MNXR113527_c
   H+ + Nicotinamide adenine dinucleotide - reduced + Acrylyl CoA → Nicotinamide adenine dinucleotide + Propanoyl-CoA  (cytosol)
   Genes: Soil745|Soil745.peg.5107

936. MNXR96481_c
   2 H+ + Carbamate → CO2 + Ammonium  (cytosol)
   Genes: none (spontaneous)

937. MNXR106966_c
   ATP + Carbamate ⇌ Carbamoyl phosphate + ADP  (cytosol)
   Genes: Soil745|Soil745.peg.2874 or Soil745|Soil745.peg.2872 or Soil745|Soil745.peg.479 or Soil745|Soil745.peg.2873 or Soil745|Soil745.peg.478

938. MNXR96080_c
   Carbamoyl phosphate + L-Aspartate → H+ + N-Carbamoyl-L-aspartate + Phosphate  (cytosol)
   Genes: Soil745|Soil745.peg.2875

939. MNXR97428_c
   H2O + (S)-Dihydroorotate ⇌ H+ + N-Carbamoyl-L-aspartate  (cytosol)
   Genes: Soil745|Soil745.peg.2874 or Soil745|Soil745.peg.340

940. MNXR141874_c
   Carbamoyl phosphate + Ornithine → H+ + Phosphate + Citrulline  (cytosol)
   Genes: Soil745|Soil745.peg.480

941. MNXR141830_c
   O2 + Nicotinamide adenine dinucleotide phosphate - reduced + 2 N omega Hydroxyarginine ⇌ 5 H+ + 2 NO + Nicotinamide adenine dinucleotide phosphate + 2 Citrulline  (cytosol)
   Genes: Soil745|Soil745.peg.1465

942. MNXR141914_c
   ATP + L-Aspartate + Citrulline ⇌ 2 H+ + Diphosphate + AMP + L Argininosuccinate  (cytosol)
   Genes: Soil745|Soil745.peg.770

943. MNXR114257_c
   Carboxyphosphate + 2 Ammonium ⇌ Carbamate + Phosphate  (cytosol)
   Genes: Soil745|Soil745.peg.2874 or Soil745|Soil745.peg.2872 or Soil745|Soil745.peg.479 or Soil745|Soil745.peg.2873 or Soil745|Soil745.peg.478

944. MNXR105142_c
   Uracil + 5-Phospho-alpha-D-ribose 1-diphosphate → Diphosphate + UMP  (cytosol)
   Genes: Soil745|Soil745.peg.2480 or Soil745|Soil745.peg.2877

945. MNXR95251_c
   Undecaprenyl phosphate + UDP-N-acetyl-D-glucosamine ⇌ Undecaprenyl diphospho N acetyl glucosamine + UMP  (cytosol)
   Genes: Soil745|Soil745.peg.2406

946. MNXR109685_c
   Undecaprenyl diphospho N acetyl glucosamine + UDP N acetyl D mannosamine ⇌ UDP + N Acetyl beta D mannosaminyl 1 4 N acetyl D glucosaminyldiphosphoundecaprenol  (cytosol)
   Genes: Soil745|Soil745.peg.551 or Soil745|Soil745.peg.2408

947. MNXR141004_c
   Undecaprenyl diphospho N acetyl glucosamine + UDP-N-acetyl-alpha-D-mannosamine → H+ + 2 UDP + 2 N Acetyl beta D mannosaminyl 1 4 N acetyl D glucosaminyldiphosphoundecaprenol  (cytosol)
   Genes: Soil745|Soil745.peg.551 or Soil745|Soil745.peg.2408

948. MNXR97206_c
   Uridine + DCTP ⇌ H+ + DCDP + UMP  (cytosol)
   Genes: Soil745|Soil745.peg.3569

949. MNXR97200_c
   Cytidine + DCTP ⇌ H+ + CMP + DCDP  (cytosol)
   Genes: Soil745|Soil745.peg.3569

950. MNXR101939_c
   ATP + DCDP → DCTP + ADP  (cytosol)
   Genes: Soil745|Soil745.peg.4557 or Soil745|Soil745.peg.4870

951. MNXR101886_c
   DCTP + Nicotinamide adenine dinucleotide → H+ + DCDP + Nicotinamide adenine dinucleotide phosphate  (cytosol)
   Genes: Soil745|Soil745.peg.3588

952. MNXR97203_c
   H2O + DCTP → H+ + Diphosphate + DCMP  (cytosol)
   Genes: Soil745|Soil745.peg.2355 or Soil745|Soil745.peg.4928

953. MNXR102033_c
   H2O + DCMP → Deoxycytidine + Phosphate  (cytosol)
   Genes: Soil745|Soil745.peg.2170

954. MNXR95433_c
   ATP + Deoxycytidine → H+ + DCMP + ADP  (cytosol)
   Genes: Soil745|Soil745.peg.5227

955. MNXR97185_c
   H+ + H2O + DCMP → Ammonium + DUMP  (cytosol)
   Genes: Soil745|Soil745.peg.3540

956. MNXR97053_c
   DCMP + ATP → DCDP + ADP  (cytosol)
   Genes: Soil745|Soil745.peg.4537

957. MNXR97207_c
   H+ + H2O + Deoxycytidine → Ammonium + Deoxyuridine  (cytosol)
   Genes: Soil745|Soil745.peg.3509

958. MNXR107442_c
   Deoxycytidine + Nucleoside triphosphate → H+ + DCMP + NDP  (cytosol)
   Genes: Soil745|Soil745.peg.5227 or Soil745|Soil745.peg.5228

959. MNXR106478_c
   ATP + NDP → ADP + Nucleoside triphosphate  (cytosol)
   Genes: Soil745|Soil745.peg.4557

960. MNXR107441_c
   Pyruvate + Nucleoside triphosphate ⇌ Phosphoenolpyruvate + NDP  (cytosol)
   Genes: Soil745|Soil745.peg.752

961. MNXR103371_c
   H+ + ADP + Phosphoenolpyruvate → Pyruvate + ATP  (cytosol)
   Genes: Soil745|Soil745.peg.5172 or Soil745|Soil745.peg.752

962. MNXR106431_c
   H+ + Pyruvate + O2 + Phosphate → CO2 + Hydrogen peroxide + Acetyl phosphate  (cytosol)
   Genes: Soil745|Soil745.peg.663 or Soil745|Soil745.peg.4179 or Soil745|Soil745.peg.5067 or Soil745|Soil745.peg.2029 or Soil745|Soil745.peg.265